Valine, leucine and isoleucine degradation in Akkermansia sp. CAG:344
Subsystem of 1262691.0 (lanl/friendlyNets), a genome-scale metabolic model of Akkermansia sp. CAG:344. It holds 6 reactions and 5 genes.
The model file names no subsystems; reactions are grouped by the subsystem or pathway that their identifiers have in BiGG, VMH, KEGG or MetaCyc, so a group may be only a fragment of its pathway.

1. Propanoyl-CoA:carbon-dioxide ligase (ADP-forming), EC 6.4.1.3
   Propionyl-CoA + H2CO3 + ATP -> D-methylmalonyl-CoA + ADP + Phosphate + H+  (cytosol)
   Genes: CDD97907.1

2. Methylmalonyl-CoA epimerase, EC 5.1.99.1
   L-methylmalonyl-CoA <-> D-methylmalonyl-CoA  (cytosol)
   Genes: CDD97906.1

3. L-Isoleucine:2-oxoglutarate aminotransferase, EC 2.6.1.42
   L-Isoleucine + 2-Oxoglutarate <-> 3MOP + L-Glutamate  (cytosol)
   Genes: CDD96457.1

4. L-Valine:2-oxoglutarate aminotransferase, EC 2.6.1.42, 2.6.1.6
   2-Oxoglutarate + L-Valine <-> L-Glutamate + 3-Methyl-2-oxobutanoate  (cytosol)
   Genes: CDD96457.1

5. L-Leucine:2-oxoglutarate aminotransferase, EC 2.6.1.42, 2.6.1.6, 2.6.1.67
   2-Oxoglutarate + L-Leucine <-> 4MOP + L-Glutamate  (cytosol)
   Genes: CDD96457.1

6. (R)-Methylmalonyl-CoA CoA-carbonylmutase, EC 5.4.99.2
   L-methylmalonyl-CoA <-> Succinyl-CoA  (cytosol)
   Genes: CDD95918.1 or CDD95919.1

Genes: CDD97907.1, CDD96457.1, CDD97906.1, CDD95918.1, CDD95919.1